One subsystem of AGORA2 Staphylococcus aureus M0280, a genome-scale metabolic model of Staphylococcus aureus M0280, version 2.01: 3 reactions and 4 genes.

1. prephenate dehydrogenase, EC 1.3.1.12
   Nicotinamide adenine dinucleotide + Prephenate => 3-(4-hydroxyphenyl)pyruvate + Carbon dioxide + Nicotinamide adenine dinucleotide - reduced  (cytosol)
   Genes: 1158520.3.529_15.peg

2. Tyrosine Transaminase, EC 2.6.1.1, 2.6.1.5, 2.6.1.57, 2.6.1.9
   2-Oxoglutarate + L-tyrosine <=> 3-(4-hydroxyphenyl)pyruvate + L-glutamate  (cytosol)
   Genes: 1158520.3.1192_21.peg or 1158520.3.2630_17.peg

3. PrephenateNADP+ oxidoreductase(decarboxylating), EC 1.3.1.13
   Nicotinamide adenine dinucleotide phosphate + Prephenate => 3-(4-hydroxyphenyl)pyruvate + Carbon dioxide + Nicotinamide adenine dinucleotide phosphate - reduced  (cytosol)
   Genes: UGO_RS06780

Genes: 1158520.3.529_15.peg, UGO_RS06780, 1158520.3.1192_21.peg, 1158520.3.2630_17.peg

Subsystem: Tyrosine metabolism